Carbohydrates and related molecules in an organism or community that the file does not name
Subsystem of P2_G9 (Mvgnu/glyclact), a genome-scale metabolic model of an organism or community that the file does not name. It holds 10 reactions and 6 genes.
The model file names no subsystems; reactions are grouped by the subsystem or pathway that their identifiers have in BiGG, VMH, KEGG or MetaCyc, so a group may be only a fragment of its pathway.

- Aminoacetaldehyde C2H5NO + H2O + Nicotinamide adenine dinucleotide → Glycine + 2 H+ + Nicotinamide adenine dinucleotide - reduced in the cytosol. Aldehyde dehydrogenase  aminoacetaldehyde  NAD, no gene assigned.
- Cellobiose + H2O → 2 D-Glucose in the extracellular space. Beta glucosidase  cellobiose (EC 3.2.1.21, 3.2.1.74), encoded by KEHDBFFF_02452 or KEHDBFFF_03197.
- H2O + Alpha Methyl D glucoside → D-Glucose + Methanol in the extracellular space. Beta glucosidase  methyl alpha D glucoside (EC 3.2.1.21), encoded by KEHDBFFF_03197.
- H2O + Beta Methylglucoside → D-Glucose + Methanol in the extracellular space. Beta glucosidase (EC 3.2.1.21), encoded by KEHDBFFF_03197.
- ATP + D Gluconate ⇌ 6-Phospho-D-gluconate + ADP + H+ in the cytosol. Gluconokinase (EC 2.7.1.12), no gene assigned.
- Alpha L Arabinan + 3 H2O → 3 L-Arabinose in the extracellular space. Alpha N arabinofuranosidase, encoded by KEHDBFFF_03543.
- 2-Methylcitrate ⇌ Methylisocitrate in the cytosol. Methyl cis aconitase, encoded by KEHDBFFF_01025.
- H2O + Salicin 6-phosphate → 2 Hydroxymethyl phenol + D-Glucose 6-phosphate in the cytosol. Salicin 6 phosphate glucohydrolase (EC 3.2.1.86), encoded by KEHDBFFF_03869.
- Flavin adenine dinucleotide oxidized + D-Sorbitol + 2 H+ ⇌ Flavin adenine dinucleotide reduced + L Sorbose C6H12O6 in the cytosol. D sorbitol dehydrogenase (EC 1.1.99.21), no gene assigned.
- H+ + L-tartrate → CO2 + (R)-Glycerate in the cytosol. Tartrate decarboxylase (EC 4.1.1.73), encoded by KEHDBFFF_04306.

Genes: KEHDBFFF_02452, KEHDBFFF_03197, KEHDBFFF_03543, KEHDBFFF_01025, KEHDBFFF_03869, KEHDBFFF_04306